De Novo Triacylglycerol Biosynthesis TG(22:1(13Z)/18:1(9Z)/22:5(7Z,10Z,13Z,16Z,19Z)) (SMP0023551, PW024426)

Organism: Homo sapiens
Category: Metabolic

Reactions:
1. NADH + Dihydroxyacetone phosphate + Hydrogen Ion => NAD + Glycerol 3-phosphate; catalysed by Glycerol-3-phosphate dehydrogenase [NAD(+)], cytoplasmic (GPD1)
2. Glycerol 3-phosphate + Erucoyl-CoA => Coenzyme A + LPA(22:1(13Z)/0:0); catalysed by Glycerol-3-phosphate acyltransferase 1, mitochondrial (GPAM)
3. LPA(22:1(13Z)/0:0) + Oleoyl-CoA => Coenzyme A + PA(22:1(13Z)/18:1(9Z)); catalysed by 1-acyl-sn-glycerol-3-phosphate acyltransferase alpha (AGPAT1)
4. Water + PA(22:1(13Z)/18:1(9Z)) => DG(22:1(13Z)/18:1(9Z)/0:0) + Phosphate; catalysed by Phosphatidate phosphatase LPIN1 (LPIN1)
5. Clupanodonoyl-CoA + DG(22:1(13Z)/18:1(9Z)/0:0) => Coenzyme A + TG(22:1(13Z)/18:1(9Z)/22:5(7Z,10Z,13Z,16Z,19Z)); catalysed by Diacylglycerol O-acyltransferase 1 (DGAT1)

Linked pathways:
Glycolysis via Dihydroxyacetone phosphate

Proteins:
Glycerol-3-phosphate acyltransferase 1, mitochondrial (GPAM, Q9HCL2); Glycerol-3-phosphate dehydrogenase [NAD(+)], cytoplasmic (GPD1, P21695); 1-acyl-sn-glycerol-3-phosphate acyltransferase alpha (AGPAT1, Q99943); Diacylglycerol O-acyltransferase 1 (DGAT1, O75907); Phosphatidate phosphatase LPIN1 (LPIN1, Q14693)

Metabolites:
Clupanodonoyl-CoA; Coenzyme A; DG(22:1(13Z)/18:1(9Z)/0:0); Dihydroxyacetone phosphate; Erucoyl-CoA; Glycerol 3-phosphate; Hydrogen Ion; LPA(22:1(13Z)/0:0); NAD; NADH; Oleoyl-CoA; PA(22:1(13Z)/18:1(9Z)); Phosphate; TG(22:1(13Z)/18:1(9Z)/22:5(7Z,10Z,13Z,16Z,19Z)); Water

Summary:
A triglyceride (TG, triacylglycerol, TAG, or triacylglyceride) is an ester derived from glycerol and three fatty acids. Triglycerides are the main constituents of body fat in humans and other animals, as well as vegetable fat. They are also present in the blood to enable the bidirectional transference of adipose fat and blood glucose from the liver, and are a major component of human skin oils. (Wikipedia) De novo biosynthesis of triglycerides is also known as the phosphatidic acid pathway, and it is mainly associated with the liver and adipose tissue. All membrane-localized enzymes are coloured dark green in the image. First, dihydroxyacetone phosphate (or glycerone phosphate) from glycolysis is used by the cytosolic enzyme glycerol-3-phosphate dehydrogenase [NAD(+)] to synthesize sn-glycerol 3-phosphate. Second, the mitochondrial outer membrane enzyme glycerol-3-phosphate acyltransferase esterifies an acyl-group to the sn-1 position of sn-glycerol 3-phosphate to form 1-acyl-sn-glycerol 3-phosphate (lysophosphatidic acid or LPA). The next three steps are localized to the endoplasmic reticulum membrane. The enzyme 1-acyl-sn-glycerol-3-phosphate acyltransferase converts LPA into phosphatidic acid (1,2-diacyl-sn-glycerol 3-phosphate) by esterifying an acyl-group to the sn-2 position of the glycerol backbone. Next, magnesium-dependent phosphatidate phosphatase catalyzes the conversion of phosphatidic acid into diacylglycerol. Last, the enzyme diacylglycerol O-acyltransferase synthesizes triacylglycerol from diacylglycerol and a fatty acyl-CoA.

References:
PMID 18238778, PMID 21873652, PMID 16214399, PMID 8944226, PMID 24549054, PMID 7772607, PMID 14702039, PMID 17974005